Glycolysis / Gluconeogenesis in Achromobacter xylosoxidans
Subsystem of Achromobacter xylosoxidans PCF1_G1388 (cristalzucsd/Achromobacter_xylosoxidans), a genome-scale metabolic model of Achromobacter xylosoxidans. It holds 19 reactions and 26 genes.
The model file names no subsystems; reactions are grouped by the subsystem or pathway that their identifiers have in BiGG, VMH, KEGG or MetaCyc, so a group may be only a fragment of its pathway.

1. Fructose-bisphosphatase, EC 3.1.3.11
   D-Fructose 1,6-bisphosphate + H2O → Phosphate + D-Fructose 6-phosphate  (cytoplasm)
   Genes: fig|222.277.peg.2339

2. Glucose-6-phosphate isomerase, EC 5.3.1.9
   D-Glucose 6-phosphate ⇌ D-Fructose 6-phosphate  (cytoplasm)
   Genes: fig|222.277.peg.1171 or fig|222.277.peg.5690 or fig|222.277.peg.4810 or fig|222.277.peg.4810 or fig|222.277.peg.4733 or fig|222.277.peg.1171

3. Fructose 6-phosphate aldolase, EC 4.1.2
   D-Fructose 6-phosphate ⇌ Glyceraldehyde 3-phosphate + Dihydroxyacetone  (cytoplasm)
   Genes: fig|222.277.peg.370

4. Fructose-bisphosphate aldolase, EC 4.1.2.13
   D-Fructose 1,6-bisphosphate ⇌ Dihydroxyacetone phosphate + Glyceraldehyde 3-phosphate  (cytoplasm)
   Genes: fig|222.277.peg.5201

5. Triose-phosphate isomerase, EC 5.3.1.1
   Dihydroxyacetone phosphate ⇌ Glyceraldehyde 3-phosphate  (cytoplasm)
   Genes: fig|222.277.peg.2812

6. Glyceraldehyde-3-phosphate dehydrogenase, EC 1.2.1.12, 1.2.1.59
   NAD+ + Glyceraldehyde 3-phosphate + Phosphate ⇌ 3-Phospho-D-glyceroyl phosphate + H+ + NADH  (cytoplasm)
   Genes: fig|222.277.peg.5150

7. Phosphoglycerate kinase, EC 2.7.2.3
   3-Phospho-D-glycerate + ATP ⇌ 3-Phospho-D-glyceroyl phosphate + ADP  (cytoplasm)
   Genes: fig|222.277.peg.5151

8. Glucose-1-phosphate adenylyltransferase, EC 2.7.7.27
   H+ + ATP + D-Glucose 1-phosphate → ADPglucose + Diphosphate  (cytoplasm)

9. Glycogen synthase (ADPGlc), EC 2.4.1.21
   ADPglucose → H+ + ADP + Glycogen  (cytoplasm)
   Genes: fig|222.277.peg.1180

10. 1,4-alpha-glucan branching enzyme (glycogen -> bglycogen), EC 2.4.1.18
   Glycogen → Branching glycogen  (cytoplasm)
   Genes: fig|222.277.peg.1183

11. Glycogen debranching enzyme (bglycogen -> glycogen), EC 2.4.1.18
   Branching glycogen → Glycogen  (cytoplasm)
   Genes: fig|222.277.peg.1183

12. Glucose-1-phosphatase, EC 3.1.3.10
   D-Glucose 1-phosphate + H2O → Phosphate + D-Glucose  (cytoplasm)

13. Enolase, EC 4.2.1.11
   D-Glycerate 2-phosphate ⇌ Phosphoenolpyruvate + H2O  (cytoplasm)
   Genes: fig|222.277.peg.2598 or fig|222.277.peg.642

14. Pyruvate kinase, EC 2.7.1.40
   Phosphoenolpyruvate + H+ + ADP → ATP + Pyruvate  (cytoplasm)
   Genes: fig|222.277.peg.3090

15. Phosphoenolpyruvate synthase, EC 2.7.9.2
   ATP + H2O + Pyruvate → Phosphoenolpyruvate + 2 H+ + Phosphate + AMP  (cytoplasm)
   Genes: fig|222.277.peg.1454 or fig|222.277.peg.1900 or fig|222.277.peg.1610

16. Pyruvate dehydrogenase, EC 1.8.1.4, 1.2.1.51, 1.2.4.1, 2.3.1.12
   NAD+ + Pyruvate + CoA → Acetyl-CoA + NADH + CO2  (cytoplasm)
   Genes: (fig|222.277.peg.2571 or fig|222.277.peg.1779 or fig|222.277.peg.1779 or fig|222.277.peg.1560 or fig|222.277.peg.1560) and fig|222.277.peg.1559 and fig|222.277.peg.1558 and fig|222.277.peg.4502

17. Glucose-6-phosphate phosphatase, EC 3.1.3.9, 3.1.3.58
   H2O + D-Glucose 6-phosphate → Phosphate + D-Glucose  (cytoplasm)
   Genes: fig|222.277.peg.701

18. Glucose-1-phosphatase, EC 3.1.3.10
   H2O + D-Glucose 1-phosphate → D-Glucose + Phosphate  (periplasm)

19. Phosphoglycerate mutase, EC 5.4.2.1, 5.4.2.11, 5.4.2.12
   D-Glycerate 2-phosphate ⇌ 3-Phospho-D-glycerate  (cytoplasm)
   Genes: fig|222.277.peg.4405

Genes: fig|222.277.peg.2339, fig|222.277.peg.3090, fig|222.277.peg.2598, fig|222.277.peg.642, fig|222.277.peg.5201, fig|222.277.peg.1454, fig|222.277.peg.1900, fig|222.277.peg.1610, fig|222.277.peg.1171, fig|222.277.peg.5690, fig|222.277.peg.4810, fig|222.277.peg.4733, fig|222.277.peg.5151, fig|222.277.peg.370, fig|222.277.peg.5150, fig|222.277.peg.2571, fig|222.277.peg.1779, fig|222.277.peg.1560, fig|222.277.peg.1559, fig|222.277.peg.1558, fig|222.277.peg.4502, fig|222.277.peg.701, fig|222.277.peg.4405, fig|222.277.peg.2812, fig|222.277.peg.1183, fig|222.277.peg.1180